One subsystem of bin_067 (David-Lee86/min-com-choc), a genome-scale metabolic model of an organism or community that the file does not name: 4 reactions and 2 genes.

reaction | equation | compartment | EC | gene rule | PMID
L-Glutamine amidohydrolase | L-glutamine + H2O → L-glutamate + ammonia + H+ | cytosol | - | - | -
RXN-9386 | a tRNAGln + L-glutamate + ATP → an L-glutamyl-[tRNAGln] + AMP + diphosphate | cytosol | - | (bin_067_contig45_25572_26282_+) or (bin_067_contig45_24751_25575_+) | -
RXN-20082 | ATP + an L-glutamyl-[tRNAGln] → a 5-phosphooxy-L-glutamyl-[tRNAGln] + ADP | cytosol | - | - | -
RXN-20083 | a 5-phosphooxy-L-glutamyl-[tRNAGln] + ammonia → an L-glutaminyl-[tRNAGln] + phosphate | cytosol | - | - | -

Genes: bin_067_contig45_25572_26282_+, bin_067_contig45_24751_25575_+

Subsystem: glutaminyl-tRNAgln biosynthesis via transamidation